Base excision repair - Streptococcus suis GZ1 (serotype 2)
KEGG pathway ssw03410
Organism: Streptococcus suis GZ1 (serotype 2) (Prokaryotes > Bacteria > Bacilli > Streptococcus)
Genes are placed on KEGG's reference pathway by orthology. The organism may not use every step.
Class: Genetic Information Processing > Replication and repair

[Genes]
* SSGZ1_0796: Endonuclease III/Nth [K10773; EC 3.2.2.-, 4.2.99.18]
* SSGZ1_0887: uracil-DNA glycosylase [K03648; EC 3.2.2.27]
* SSGZ1_0930: A/G-specific adenine glycosylase MutY [K03575; EC 3.2.2.31]
* SSGZ1_1239: Formamidopyrimidine-DNA glycolase [K10563; EC 3.2.2.23, 4.2.99.18]
* SSGZ1_0057: DNA-3-methyladenine glycosylase I [K01246; EC 3.2.2.20]
* SSGZ1_0661: exodeoxyribonuclease III [K01142; EC 3.1.11.2]
* SSGZ1_1224: DNA polymerase I [K02335; EC 2.7.7.7]
* SSGZ1_1160: RecJ exonuclease [K07462; EC 3.1.-.-]
* SSGZ1_1039: NAD-dependent DNA ligase [K01972; EC 6.5.1.2]
